Tryptophan metabolism in Fusobacterium varium ATCC 27725
Subsystem of 469618.10 (emmamglass/PATHGENN), a genome-scale metabolic model of Fusobacterium varium ATCC 27725. It holds 7 reactions and 9 genes.
The model file names no subsystems; reactions are grouped by the subsystem or pathway that their identifiers have in BiGG, VMH, KEGG or MetaCyc, so a group may be only a fragment of its pathway.
Gene identifiers with a prefix, such as gms:SOIL9_79060, appear to be sequence matches in KEGG and can belong to other species.

1. 3-Indoleacetonitrile aminohydrolase, EC 3.5.5.1
   3-Indoleacetonitrile + 2 H2O <=> Indoleacetate + NH3  (cytosol)
   Genes: gms:SOIL9_79060 or ful:C4N20_08085

2. Indole Acetamide Hydrolase, EC 3.5.1.4
   Indole-3-acetamide + H2O => NH3 + Indoleacetate  (cytosol)
   Genes: ful:C4N20_07140 or cad:Curi_c17470 or fpf:DCC35_10675 or lagg:B0E33_10030

3. 2-Aminomuconate Aminohydrolase, EC 3.5.99.5
   o-Aminomuconate + H2O => 4-Oxalocrotonate + NH3  (cytosol)
   Genes: sufl:FIL70_14010

4. Arylformamidase, EC 3.5.1.9
   N-Formylkynurenine + H2O <=> Formate + L-Kynurenine + H+  (cytosol)
   Genes: cia:BEN51_12665

5. Aryl-formylamine amidohydrolase, EC 3.5.1.9
   5-Hydroxy-N-formylkynurenine + H2O <=> 5-Hydroxykynurenine + Formate + H+  (cytosol)
   Genes: cia:BEN51_12665

6. N-Formylanthranilate amidohydrolase, EC 3.5.1.9
   Formylanthranilate + H2O <=> Anthranilate + Formate + H+  (cytosol)
   Genes: cia:BEN51_12665

7. L-Tryptophan Indole-Lyase (Deaminating; Pyruvate-Forming), EC 4.1.99.1
   L-Tryptophan + H2O <=> indol + NH3 + Pyruvate  (cytosol)
   Genes: fva:FV113G1_02940

Genes: gms:SOIL9_79060, ful:C4N20_08085, ful:C4N20_07140, cad:Curi_c17470, fpf:DCC35_10675, lagg:B0E33_10030, sufl:FIL70_14010, cia:BEN51_12665, fva:FV113G1_02940